sucrose degradation in Arabidopsis thaliana
Subsystem of Model Exported from COBRA Toolbox (ankueken/concordant_complexes), a genome-scale metabolic model of Arabidopsis thaliana. It holds 3 reactions and 6 genes.

reaction | equation | compartment | EC | gene rule | PMID
Suc synthase | Uridine diphosphate + Sucrose ⇌ UDP-Glucose + Fructose | cytoplasm | 2.4.1.13 | - | -
Fructokinase | ATP + Fructose → ADP + H+, proton + Fructose 6-phosphate | cytoplasm | 2.7.1.4 | gp_G@_THREE__G__FIVE____FOUR____ZERO____NINE____ZERO__ or gp_G@_TWO__G__ONE____NINE____EIGHT____SIX____ZERO__ or gp_G@_TWO__G__THREE____ONE____THREE____NINE____ZERO__ or gp_G@_THREE__G__FIVE____NINE____FOUR____EIGHT____ZERO__ | -
Fructofuranosidase | H2O, water + Sucrose → Glucose + Fructose | cytoplasm | 3.2.1.26 | gp_G@_ONE__G__THREE____FIVE____FIVE____EIGHT____ZERO__ or gp_G@_FOUR__G__ZERO____NINE____FIVE____ONE____ZERO__ | -

Genes: gp_G@_ONE__G__THREE____FIVE____FIVE____EIGHT____ZERO__, gp_G@_FOUR__G__ZERO____NINE____FIVE____ONE____ZERO__, gp_G@_THREE__G__FIVE____FOUR____ZERO____NINE____ZERO__, gp_G@_TWO__G__ONE____NINE____EIGHT____SIX____ZERO__, gp_G@_TWO__G__THREE____ONE____THREE____NINE____ZERO__, gp_G@_THREE__G__FIVE____NINE____FOUR____EIGHT____ZERO__